One subsystem of Path2Models BMID000000142432, a genome-scale metabolic model of Mycobacterium intracellulare (strain ATCC 13950 / DSM 43223 / JCM 6384 / NCTC 13025 / 3600): 1 reaction and 1 gene.
The model assigns no subsystems; reactions are grouped by the KEGG pathway of their KEGG reaction, so a group may be only a fragment of its pathway. Arrows are two-way because the pipeline did not curate directions.

1. acetyl-CoA:2,4-diamino-6-nitrotoluene N-acetyltransferase, EC 2.3.1.5
   acetyl-CoA(4-) + 2,4-Diamino-6-nitrotoluene <-> 4-Acetamido-2-amino-6-nitrotoluene + CoA  (intracellular)
   Genes: OCU_RS27490

Subsystem: Nitrotoluene degradation